ecoli_k12 (kshitijtandon/fisabio-gapseq-workshop): 1,5-anhydrofructose degradation
Organism: an organism or community that the file does not name
7 reactions and 4 genes.

reaction | equation | compartment | EC | gene rule | PMID
rxn00558_c0: D-glucose-6-phosphate aldose-ketose-isomerase | D-glucose-6-phosphate ⇌ D-fructose-6-phosphate | cytosol | 5.3.1.9 | NP_418449.1 | -
rxn00559_c0: D-mannose-6-phosphate aldose-ketose-isomerase | D-mannose-6-phosphate ⇌ D-fructose-6-phosphate | cytosol | 5.3.1.8 | NP_416130.3 | -
rxn02380_c0: beta-D-Glucose 6-phosphate ketol-isomerase | beta-D-Glucose 6-phosphate ⇌ D-fructose-6-phosphate | cytosol | 5.3.1.9 | NP_418449.1 | -
rxn00975_c0: ATP:D-mannose 6-phosphotransferase | ATP + D-Mannose → H+ + ADP + D-mannose-6-phosphate | cytosol | 2.7.1.7 | NP_414928.2 or NP_415637.1 | -
rxn15270_c0: D-mannose-6-phosphate aldose-ketose-isomerase | D-mannose-6-phosphate ⇌ 6-O-phosphonato-beta-D-fructofuranose | cytosol | 5.3.1.8 | NP_416130.3 | -
rxn15364_c0: alpha-D-Glucose 6-phosphate ketol-isomerase | 6-O-phosphonato-alpha-D-glucopyranose ⇌ 6-O-phosphonato-beta-D-fructofuranose | cytosol | 5.3.1.9 | NP_418449.1 | -
rxn01977_c0: alpha-D-Glucose 6-phosphate ketol-isomerase | D-glucose-6-phosphate ⇌ beta-D-Glucose 6-phosphate | cytosol | 5.3.1.9 | NP_418449.1 | -